Histidine metabolism in Lacticaseibacillus paracasei subsp. paracasei Lpp14
Subsystem of Lactobacillus paracasei subsp. paracasei Lpp14 (Tjmoutinho/Lactobacillus), a genome-scale metabolic model of Lacticaseibacillus paracasei subsp. paracasei Lpp14. It holds 14 reactions and 15 genes.
The model file names no subsystems; reactions are grouped by the subsystem or pathway that their identifiers have in BiGG, VMH, KEGG or MetaCyc, so a group may be only a fragment of its pathway.

reaction | equation | compartment | EC | gene rule | PMID
5-Amino-2-oxopentanoate:2-oxoglutarate aminotransferase | 2-Oxoglutarate + L-histidinol-phosphate <-> L-Glutamate + imidazole acetol-phosphate | cytosol | 2.6.1.9 | 1256204_._3_._peg_._1715 or 1256204_._3_._peg_._1762 | -
N-Formyl-L-glutamate amidohydrolase | H2O + N-Formyl-L-glutamate <-> L-Glutamate + Formate | cytosol | 3.5.1.68 | 1256204_._3_._peg_._696 | -
N-Formimino-L-glutamate formiminohydrolase | L-Glutamate + Formamide -> H2O + N-Formimino-L-glutamate | cytosol | 3.5.3.8 | 1256204_._3_._peg_._791 | -
5-Formiminotetrahydrofolate:L-glutamate N-formiminotransferase | L-Glutamate + 5-Formiminotetrahydrofolate <-> Tetrahydrofolate + N-Formimino-L-glutamate | cytosol | 2.1.2.5 | 1256204_._3_._peg_._737 | -
N-Formyl-L-aspartate amidohydrolase | H2O + N-Formyl-L-aspartate <-> L-Aspartate + Formate | cytosol | 3.5.1.15, 3.5.1.8 | 1256204_._3_._peg_._400 | -
L-Histidinol-phosphate phosphohydrolase | H2O + L-histidinol-phosphate -> Phosphate + L-Histidinol | cytosol | 3.1.3.15 | 1256204_._3_._peg_._1152 | -
L-Histidinol:NAD+ oxidoreductase | NAD + L-Histidinol <-> NADH + H+ + L-Histidinal | cytosol | 1.1.1.23 | 1256204_._3_._peg_._833 or 1256204_._3_._peg_._833 | -
L-Histidinal:NAD+ oxidoreductase | H2O + NAD + L-Histidinal -> NADH + 2 H+ + L-Histidine | cytosol | 1.1.1.23 | 1256204_._3_._peg_._833 or 1256204_._3_._peg_._833 | -
beta-Alanyl-N(pai)-methyl-L-histidine hydrolase | H2O + Anserine <-> beta-Alanine + 1-Methylhistidine | cytosol | 3.4.13.20, 3.4.13.5 | 1256204_._3_._peg_._1075 | -
Phosphoribosyl-ATP pyrophosphohydrolase | H2O + Phosphoribosyl-ATP -> PPi + 2 H+ + Phosphoribosyl-AMP | cytosol | 3.6.1.31 | (1256204_._3_._peg_._1713 or 1256204_._3_._peg_._1714) and 1256204_._3_._peg_._1712 | -
1-(5-phospho-D-ribosyl)-AMP 1,6-hydrolase | H2O + Phosphoribosyl-AMP <-> phosphoribosylformiminoaicar-phosphate | cytosol | 3.5.4.19 | (1256204_._3_._peg_._1713 or 1256204_._3_._peg_._1714) and 1256204_._3_._peg_._1712 | -
N-(5'-Phospho-D-ribosylformimino)-5-amino-1- (5''-phospho-D-ribosyl)-4-imidazolecarboxamide ketol-isomerase | H+ + phosphoribosylformiminoaicar-phosphate <-> phosphoribulosylformimino-AICAR-phosphate | cytosol | 5.3.1.16 | 1256204_._3_._peg_._1710 | -
Imidazole-glycerol-3-phosphate synthase | L-Glutamine + phosphoribulosylformimino-AICAR-phosphate -> L-Glutamate + 2 H+ + D-erythro-imidazol-glycerol-phosphate + AICAR | cytosol | 2.4.2.-, 4.1.3.-, 4.3.2.10 | 1256204_._3_._peg_._1711 | -
D-erythro-1-(Imidazol-4-yl)glycerol 3-phosphate hydro-lyase | D-erythro-imidazol-glycerol-phosphate -> H2O + imidazole acetol-phosphate | cytosol | 4.2.1.19 | 1256204_._3_._peg_._1708 | -